L-lysine degradation XI (mammalian) in an organism or community that the file does not name
Subsystem of Clostridium_sp_M62 (aitorres2/Analysis-of-Metabolic-Interactions-in-a-Synthetic-Consortium-Including-Butyrogenic-Gut-Microbes), a genome-scale metabolic model of an organism or community that the file does not name. It holds 3 reactions and 8 genes.

reaction | equation | compartment | EC | gene rule | PMID
N6-(L-1,3-Dicarboxypropyl)-L-lysine:NADP+ oxidoreductase (L-lysine-forming) | H2O + NADP + Saccharopine <-> H+ + 2-Oxoglutarate + NADPH + L-Lysine | cytosol | 1.5.1.8 | contig_12_301449_300592 or contig_15_97898_98686 or contig_16_248654_247806 or contig_16_252858_252055 | -
L-2-Aminoadipate:2-oxoglutarate aminotransferase | 2-Oxoglutarate + L-2-Aminoadipate <-> L-Glutamate + 2-Oxoadipate | cytosol | 2.6.1.39 | contig_23_4476_5642 or contig_24_126444_125323 or contig_35_18979_17879 | -
N6-(L-1,3-Dicarboxypropyl)-L-lysine:NAD+ oxidoreductase | H2O + NAD + Saccharopine <-> H+ + L-Glutamate + NADH + 2-Aminoadipate 6-semialdehyde | cytosol | 1.5.1.9 | contig_35_25885_24707 | -